Boundary Conditions - Lipids in Homo sapiens
Subsystem of S1SBMLmodel (Benjamin-Reyes-S/MitoCore-curation-workflow), a genome-scale metabolic model of Homo sapiens. It holds 3 reactions.

1. PCHOLHSTDe Phosphatidylcholine (PCHOLHSTDe)
   Phosphatidylcholine [cytosol] <-> Phosphatidylcholine [external]
   MetaNetX MNXR102406

2. PSt3 Phosphatidylserine (PSt3)
   Phosphatidylserine [external] <-> Phosphatidylserine [cytosol]
   MetaNetX MNXR192024

3. PEt Phosphatidylethanolamine (PEt)
   Phosphatidylethanolamine [external] <-> Phosphatidylethanolamine [cytosol]
   MetaNetX MNXR102505